Lipopolysaccharide Biosynthesis / Recycling in an organism or community that the file does not name
Subsystem of PV4_base (Unsaif/metabolic_modelling_advancements), a genome-scale metabolic model of an organism or community that the file does not name. It holds 41 reactions and 29 genes.
The model file names no subsystems; reactions are grouped by the subsystem or pathway that their identifiers have in BiGG, VMH, KEGG or MetaCyc, so a group may be only a fragment of its pathway.

1. KDO(2)-lipid IV A transport via ABC system (periplasm to extracellular) (K2L4Aabctex)
   ATP [cytosol] + H2O [cytosol] + KDO(2)-lipid IV(A) [periplasm] → ADP [cytosol] + H+ [cytosol] + Phosphate [cytosol] + KDO(2)-lipid IV(A) [extracellular space]
   Genes: WP_011864745.1 and WP_011864746.1 and WP_011867104.1 and WP_011867105.1 and WP_011867106.1

2. 3-deoxy -D-manno-octulosonic -acid 8-phosphate synthase (KDOPS), EC 2.5.1.55
   D-Arabinose 5-phosphate + H2O + Phosphoenolpyruvate → 3-Deoxy-D-manno-octulosonate 8-phosphate + Phosphate  (cytosol)
   Genes: WP_011866701.1

3. 3-deoxy-manno-octulosonate-8-phosphatase (KDOPP), EC 3.1.3.45
   H2O + 3-Deoxy-D-manno-octulosonate 8-phosphate → 3-Deoxy-D-manno-2-octulosonate + Phosphate  (cytosol)
   Genes: WP_011867103.1

4. 3-deoxy-manno-octulosonate cytidylyltransferase (KDOCT2), EC 2.7.7.38
   CTP + 3-Deoxy-D-manno-2-octulosonate → CMP-3-deoxy-D-manno-octulosonate + Diphosphate  (cytosol)
   Genes: WP_011865654.1

5. 3-deoxy-D-manno-octulosonic acid transferase (MOAT), EC 2.4.99.12
   CMP-3-deoxy-D-manno-octulosonate + 2,3,2'3'-Tetrakis(beta-hydroxymyristoyl)-D-glucosaminyl-1,6-beta-D-glucosamine 1,4'-bisphosphate → CMP + H+ + KDO-lipid IV(A)  (cytosol)
   Genes: WP_011867501.1

6. 3-deoxy-D-manno-octulosonic acid transferase (MOAT2), EC 2.4.99.13
   CMP-3-deoxy-D-manno-octulosonate + KDO-lipid IV(A) → CMP + H+ + KDO(2)-lipid IV(A)  (cytosol)
   Genes: WP_011867501.1

7. Endotoxin Synthesis (lauroyl transferase) (EDTXS1), EC 2.3.1.241
   Dodecanoyl-ACP (n-C12:0ACP) + KDO(2)-lipid IV(A) → Acyl carrier protein + KDO(2)-lipid IV(A) with laurate  (cytosol)
   Genes: WP_011864464.1

8. UDP-N-acetylglucosamine acyltransferase (UAGAAT), EC 2.3.1.129
   (R)-3-Hydroxytetradecanoyl-[acyl-carrier protein] + UDP-N-acetyl-D-glucosamine ⇌ Acyl carrier protein + UDP-3-O-(3-hydroxytetradecanoyl)-N-acetylglucosamine  (cytosol)
   Genes: WP_011866420.1 or (WP_011865403.1 and WP_011866420.1)

9. UDP-3-O-acetylglucosamine deacetylase (UHGADA), EC 3.5.1.108
   H2O + UDP-3-O-(3-hydroxytetradecanoyl)-N-acetylglucosamine → Acetate + UDP-3-O-(3-hydroxytetradecanoyl)-D-glucosamine  (cytosol)
   Genes: WP_011867244.1

10. UDP-3-O-(3-hydroxymyristoyl)glucosamine acyltransferase (U23GAAT), EC 2.3.1.191
   (R)-3-Hydroxytetradecanoyl-[acyl-carrier protein] + UDP-3-O-(3-hydroxytetradecanoyl)-D-glucosamine → Acyl carrier protein + H+ + UDP-2,3-bis(3-hydroxytetradecanoyl)glucosamine  (cytosol)
   Genes: WP_011866422.1

11. Lipid A disaccaride synthase (LPADSS), EC 2.4.1.182
   2,3-Bis(3-hydroxytetradecanoyl)-beta-D-glucosaminyl 1-phosphate + UDP-2,3-bis(3-hydroxytetradecanoyl)glucosamine → H+ + Lipid A Disaccharide + UDP  (cytosol)
   Genes: WP_011866419.1

12. Tetraacyldisaccharide 4'kinase (TDSK), EC 2.7.1.130
   ATP + Lipid A Disaccharide → ADP + H+ + 2,3,2'3'-Tetrakis(beta-hydroxymyristoyl)-D-glucosaminyl-1,6-beta-D-glucosamine 1,4'-bisphosphate  (cytosol)
   Genes: WP_011865438.1

13. UDP-sugar hydrolase (USHD), EC 3.6.1.54
   H2O + UDP-2,3-bis(3-hydroxytetradecanoyl)glucosamine → 2 H+ + 2,3-Bis(3-hydroxytetradecanoyl)-beta-D-glucosaminyl 1-phosphate + UMP  (cytosol)
   Genes: WP_011865933.1 or WP_011866310.1

14. Endotoxin Synthesis (myristoyl transferase) (EDTXS2), EC 2.3.1.243
   KDO(2)-lipid IV(A) with laurate + Myristoyl-ACP (n-C14:0ACP) → Acyl carrier protein + KDO(2)-lipid (A)  (cytosol)
   Genes: WP_011866011.1

15. Heptosyltransferase I (LPS core synthesis) (HEPT1), EC 2.4
   ADP-L-glycero-D-manno-heptose + KDO(2)-lipid (A) → ADP + H+ + Heptosyl-kdo2-lipidA  (cytosol)
   Genes: WP_011867496.1

16. Heptosyltransferase II (LPS core synthesis) (HEPT2), EC 2
   ADP-L-glycero-D-manno-heptose + Heptosyl-kdo2-lipidA → ADP + H+ + Heptosyl-heptosyl-kdo2-lipidA  (cytosol)
   Genes: WP_011867496.1

17. LPS heptose kinase I (LPS core synthesis) (HEPK1)
   ATP + Heptosyl-heptosyl-kdo2-lipidA → ADP + H+ + Phospho-heptosyl-heptosyl-kdo2-lipidA  (cytosol)

18. Heptosyltransferase III (LPS core synthesis) (HEPT3)
   ADP-L-glycero-D-manno-heptose + Phospho-heptosyl-heptosyl-kdo2-lipidA → ADP + H+ + Heptosyl-phospho-heptosyl-heptosyl-kdo2-lipidA  (cytosol)
   Genes: WP_011867496.1

19. LPS heptose kinase II (LPS core synthesis) (HEPK2)
   ATP + Heptosyl-phospho-heptosyl-heptosyl-kdo2-lipidA → ADP + H+ + Phospho-heptosyl-phospho-heptosyl-heptosyl-kdo2-lipidA  (cytosol)

20. 3-deoxy-D-manno-octulosonic acid transferase III (LPS core biosynthesis) (MOAT3C)
   CMP-3-deoxy-D-manno-octulosonate + Phospho-heptosyl-phospho-heptosyl-heptosyl-kdo2-lipidA → CMP + H+ + Kdo-phospho-heptosyl-phospho-heptosyl-heptosyl-kdo2-lipidA  (cytosol)

21. Rhamnosyltransferase I (LPS core biosynthesis) (RHAT1)
   DTDP-L-rhamnose + Kdo-phospho-heptosyl-phospho-heptosyl-heptosyl-kdo2-lipidA → DTDP + H+ + Inner core oligosaccharide lipid A (E coli)  (cytosol)

22. Glucosyltransferase I (LPS core synthesis) (GLCTR1)
   Inner core oligosaccharide lipid A (E coli) + UDPglucose → Glucosyl-inner core oligosaccharide lipid A + H+ + UDP  (cytosol)

23. Galactosyltransferase I (LPS core synthesis) (GALT1)
   Glucosyl-inner core oligosaccharide lipid A + UDPglucose → Galactosyl-glucosyl-inner core oligosaccharide lipid A + H+ + UDP  (cytosol)

24. Glucosyltransferase II (LPS core synthesis) (GLCTR2)
   Galactosyl-glucosyl-inner core oligosaccharide lipid A + UDPglucose → Glucosyl-galactosyl-glucosyl-inner core oligosaccharide lipid A + H+ + UDP  (cytosol)

25. Glucosyltransferase III (LPS core synthesis) (GLCTR3)
   Glucosyl-galactosyl-glucosyl-inner core oligosaccharide lipid A + UDPglucose → Glucosyl-glucosyl-galactosyl-glucosyl-inner core oligosaccharide lipid A + H+ + UDP  (cytosol)

26. Heptosyltransferase IV (LPS core synthesis) (HEPT4), EC 2.4.1.56
   ADP-L-glycero-D-manno-heptose + Glucosyl-glucosyl-galactosyl-glucosyl-inner core oligosaccharide lipid A → ADP + Core oligosaccharide lipid A + H+  (cytosol)

27. Core oligosaccharide lipid A transport via ABC system (periplasm) (COLIPAabcpp)
   ATP [cytosol] + Core oligosaccharide lipid A [cytosol] + H2O [cytosol] → ADP [cytosol] + H+ [cytosol] + Phosphate [cytosol] + Core oligosaccharide lipid A [periplasm]
   Genes: WP_011865437.1

28. Core oligosaccharide lipid A transport via ABC system (periplasm to extracellular) (COLIPAabctex)
   ATP [cytosol] + H2O [cytosol] + Core oligosaccharide lipid A [periplasm] → ADP [cytosol] + H+ [cytosol] + Phosphate [cytosol] + Core oligosaccharide lipid A [extracellular space]
   Genes: WP_011864745.1 and WP_011864746.1 and WP_011867104.1 and WP_011867105.1 and WP_011867106.1

29. Lipid A transport via ABC system (periplasm) (LIPAabcpp)
   ATP [cytosol] + H2O [cytosol] + KDO(2)-lipid (A) [cytosol] → ADP [cytosol] + H+ [cytosol] + Phosphate [cytosol] + KDO(2)-lipid (A) [periplasm]
   Genes: WP_011865437.1 or WP_011866883.1

30. Lipid A transport via ABC system (periplasm to extracellular) (LIPAabctex)
   ATP [cytosol] + H2O [cytosol] + KDO(2)-lipid (A) [periplasm] → ADP [cytosol] + H+ [cytosol] + Phosphate [cytosol] + KDO(2)-lipid (A) [extracellular space]
   Genes: WP_011864745.1 and WP_011864746.1 and WP_011867104.1 and WP_011867105.1 and WP_011867106.1

31. Phosphoethanolamine transferase (c-C16:1) (PETNT161pp)
   KDO(2)-lipid (A) + Phosphatidylethanolamine (dihexadec-9enoyl, n-C16:1) → 1,2-Diacyl-sn-glycerol (dihexadec-9-enoyl, n-C16:1) + Phosphoethanolamine KDO(2)-lipid (A)  (periplasm)
   Genes: WP_011865839.1

32. Phosphoethanolamine lipid A transport via ABC system (periplasm to extracellular) (ENLIPAabctex)
   ATP [cytosol] + H2O [cytosol] + Phosphoethanolamine KDO(2)-lipid (A) [periplasm] → ADP [cytosol] + H+ [cytosol] + Phosphate [cytosol] + Phosphoethanolamine KDO(2)-lipid (A) [extracellular space]
   Genes: WP_011864745.1 and WP_011864746.1 and WP_011867104.1 and WP_011867105.1 and WP_011867106.1

33. Endotoxin Synthesis (palmitoleoyl ACP) (EDTXS3)
   Cis-hexadec-9-enoyl-[acyl-carrier protein] (n-C16:1) + KDO(2)-lipid IV(A) → Acyl carrier protein + KDO(2)-lipid IV(A) with palmitoleoyl  (cytosol)
   Genes: WP_011864464.1

34. Endotoxin Synthesis (myristoyl transferase) (EDTXS4)
   KDO(2)-lipid IV(A) with palmitoleoyl + Myristoyl-ACP (n-C14:0ACP) → Acyl carrier protein + Cold adapted KDO(2)-lipid (A)  (cytosol)
   Genes: WP_011866011.1

35. Lipid (cold) A transport via ABC system (periplasm) (LIPACabcpp)
   ATP [cytosol] + H2O [cytosol] + Cold adapted KDO(2)-lipid (A) [cytosol] → ADP [cytosol] + H+ [cytosol] + Phosphate [cytosol] + Cold adapted KDO(2)-lipid (A) [periplasm]
   Genes: WP_011865437.1

36. Cold lipid A transport via ABC system (periplasm to extracellular) (CLIPAabctex)
   ATP [cytosol] + H2O [cytosol] + Cold adapted KDO(2)-lipid (A) [periplasm] → ADP [cytosol] + H+ [cytosol] + Phosphate [cytosol] + Cold adapted KDO(2)-lipid (A) [extracellular space]
   Genes: WP_011864745.1 and WP_011864746.1 and WP_011867104.1 and WP_011867105.1 and WP_011867106.1

37. Sedoheptulose 7-phosphate isomerase (S7PI), EC 5.3.1.28
   Sedoheptulose 7-phosphate → D-Glycero-D-manno-heptose 7-phosphate  (cytosol)
   Genes: WP_011864032.1 or WP_011865847.1

38. D-glycero-D-manno-heptose 7-phosphate kinase (GMHEPK)
   ATP + D-Glycero-D-manno-heptose 7-phosphate → ADP + D-Glycero-D-manno-heptose 1,7-bisphosphate + H+  (cytosol)
   Genes: WP_011864465.1

39. D-glycero-D-manno-heptose 1,7-bisphosphate phosphatase (GMHEPPA)
   D-Glycero-D-manno-heptose 1,7-bisphosphate + H2O → D-Glycero-D-manno-heptose 1-phosphate + Phosphate  (cytosol)
   Genes: WP_011865394.1 or WP_011866154.1

40. D-glycero-D-manno-hepose 1-phosphate adenyltransferase (GMHEPAT), EC 2.7.7.70
   ATP + D-Glycero-D-manno-heptose 1-phosphate + H+ → ADP-D-glycero-D-manno-heptose + Diphosphate  (cytosol)
   Genes: WP_011864465.1

41. ADP-D-glycero-D-manno-heptose epimerase (AGMHE), EC 5.1.3.20
   ADP-D-glycero-D-manno-heptose → ADP-L-glycero-D-manno-heptose  (cytosol)
   Genes: WP_011867488.1